One subsystem of Proteus_mirabilis_HI4320_SEED_model (emmamglass/reconstructor), a genome-scale metabolic model of Proteus mirabilis HI4320: 22 reactions and 11 genes.
The model file names no subsystems; reactions are grouped by the subsystem or pathway that their identifiers have in BiGG, VMH, KEGG or MetaCyc, so a group may be only a fragment of its pathway.

- 4 H+ + UroporphyrinogenI ⇌ 4 CO2 + CoproporphyrinogenI in the cytosol_0. Uroporphyrinogen I carboxy-lyase (EC 4.1.1.37), encoded by fig|529507.6.peg.2705.
- ATP + H+ + Cob(I)yrinate diamide ⇌ Triphosphate + Adenosyl cobyrinate diamide in the cytosol_0. ATP:cob(I)yrinic acid-a,c-diamide Cobeta-adenosyltransferase (EC 2.5.1.17), encoded by fig|529507.6.peg.1285.
- ATP + H+ + Cobinamide ⇌ Triphosphate + Adenosyl cobinamide in the cytosol_0. ATP:cobinamide Cobeta-adenosyltransferase (EC 2.5.1.17), encoded by fig|529507.6.peg.1285.
- ATP + Adenosyl cobinamide → ADP + Adenosyl cobinamide phosphate + H+ in the cytosol_0. Adenosyl cobinamide kinase (EC 2.7.1.156), encoded by unknown gene.
- Adenosyl cobinamide phosphate + GTP → Adenosylcobinamide-GDP + PPi + H+ in the cytosol_0. Adenosyl cobinamide phosphate guanyltransferase (EC 2.7.7.62), encoded by unknown gene.
- alpha-Ribazole + Adenosylcobinamide-GDP → GMP + H+ + Calomide in the cytosol_0. Adenosylcobalamin 5'-phosphate synthase (EC 2.7.8.26), encoded by unknown gene.
- 2 5-Aminolevulinate → 2 H2O + H+ + Porphobilinogen in the cytosol_0. 5 aminolevulinate hydro lyase adding 5 aminolevulinate and cyclizing porphobilinogen forming (EC 4.2.1.24), encoded by fig|529507.6.peg.1403.
- H2O + 4 Porphobilinogen → 4 NH3 + Hydroxymethylbilane in the cytosol_0. porphobilinogen 4 2 carboxyethyl 3 carboxymethylpyrrol 2 ylmethyltransferase hydrolysing (EC 2.5.1.61, 4.3.1.8), encoded by fig|529507.6.peg.3259.
- Hydroxymethylbilane ⇌ H2O + UroporphyrinogenIII in the cytosol_0. Hydroxymethylbilane hydro-lyase(cyclizing) (EC 4.2.1.75), encoded by fig|529507.6.peg.3258.
- 4 H+ + UroporphyrinogenIII ⇌ 4 CO2 + CoproporphyrinogenIII in the cytosol_0. Uroporphyrinogen-III carboxy-lyase (EC 4.1.1.37), encoded by fig|529507.6.peg.2705.
- 2 S-Adenosyl-L-methionine + CoproporphyrinogenIII ⇌ 2 CO2 + 2 L-Methionine + ProtoporphyrinogenIX + 2 5'-Deoxyadenosine in the cytosol_0. coproporphyrinogen III S adenosyl L methionine oxidoreductasedecarboxylating (EC 1.3.98.3, 1.3.99.22), encoded by fig|529507.6.peg.2816.
- O2 + 2 H+ + CoproporphyrinogenIII ⇌ 2 H2O + 2 CO2 + ProtoporphyrinogenIX in the cytosol_0. Coproporphyrinogen:oxygen oxidoreductase(decarboxylating) (EC 1.3.3.3), encoded by fig|529507.6.peg.1791.
- 2 H+ + Cobalt-precorrin 8 ⇌ Cobyrinate in the cytosol_0. precorrin-8X methylmutase (EC 5.4.1.2, 5.4.99.60), encoded by fig|529507.6.peg.531.
- 3 H+ + Precorrin 8 ⇌ Hydrogenobyrinate in the cytosol_0. Precorrin 8X 11,12-methylmutase (EC 5.4.1.2, 5.4.99.61), encoded by fig|529507.6.peg.531.
- 4 fe3 + 2 H2O → 4 Fe2+ + 4 H+ + O2 in the cytosol_0. Fe(II):oxygen oxidoreductase (EC 1.16.3.1), encoded by unknown gene.
- Protoporphyrin + Fe2+ ⇌ Heme + 2 H+ in the cytosol_0. protoheme ferro lyase protoporphyrin forming (EC 4.99.1.1), encoded by fig|529507.6.peg.2130.
- Sirohydrochlorin + Fe2+ → 2 H+ + Siroheme in the cytosol_0. S-Adenosyl-L-methionine:uroporphyrin-III C-methyltransferase (EC 4.99.1.4), encoded by unknown gene.
- NAD + Precorrin 2 → 2 H+ + Sirohydrochlorin + NADH in the cytosol_0. S-Adenosyl-L-methionine:uroporphyrin-III C-methyltransferase (EC 1.3.1.76), encoded by unknown gene.
- Dimethylbenzimidazole + Nicotinate ribonucleotide → H+ + alpha-Ribazole 5'-phosphate + Niacin in the cytosol_0. Nicotinate nucleotide dimethylbenzimidazole phospho D ribosyltransferase (EC 2.4.2.21), encoded by unknown gene.
- alpha-Ribazole 5'-phosphate + H2O → Phosphate + alpha-Ribazole in the cytosol_0. alpha-ribazole 5-phosphate phosphatase (EC 3.1.3.73), encoded by unknown gene.
- ATP + L-Glutamate + tRNA-Glu → PPi + AMP + H+ + L-Glutamyl-tRNA-Glu in the cytosol_0. L-Glutamate:tRNA(Glu) ligase (AMP-forming) (EC 6.1.1.17, 6.1.1.24), encoded by fig|529507.6.peg.1769.
- NADPH + H+ + L-Glutamyl-tRNA-Glu ⇌ NADP + L-Glutamate1-semialdehyde + tRNA-Glu in the cytosol_0. L glutamate semialdehyde NADP plus oxidoreductaseL glutamyl tRNAGlu forming (EC 1.2.1.70), encoded by fig|529507.6.peg.1050.

Subsystem: Porphyrin and chlorophyll metabolism